1655.52 (emmamglass/Bacterial_Pathogens_GENRE_Database): Glycine, serine and threonine metabolism
Organism: Actinomyces naeslundii
22 reactions and 43 genes.
The model file names no subsystems; reactions are grouped by the subsystem or pathway that their identifiers have in BiGG, VMH, KEGG or MetaCyc, so a group may be only a fragment of its pathway.
Gene identifiers with a prefix, such as ane:AN27039_1943, appear to be sequence matches in KEGG and can belong to other species.

reaction | equation | compartment | EC | gene rule | PMID
Homoserine Dehydrogenase | NAD + L-Homoserine <=> L-Aspartate4-semialdehyde + NADH + H+ | cytosol | 1.1.1.3 | ane:AN27039_1943 | -
Homoserine Dehydrogenase | NADP + L-Homoserine <=> NADPH + H+ + L-Aspartate4-semialdehyde | cytosol | 1.1.1.3 | ane:AN27039_1943 | -
L-2,4-diaminobutyrate:2-oxoglutarate 4-aminotransferase | L-Glutamate + L-Aspartate4-semialdehyde <=> L-2,4-Diaminobutyrate + 2-Oxoglutarate | cytosol | 2.6.1.-, 2.6.1.76 | bps:BPSS1635 | -
3Php Transaminase | 2-Oxoglutarate + phosphoserine <=> L-Glutamate + 3-Phosphonooxypyruvate | cytosol | 2.6.1.52 | ane:AN27039_1047 or aos:AXE84_05155 | -
Phosphoglycerate Dehydrogenase | 3-Phosphoglycerate + NAD <=> 3-Phosphonooxypyruvate + NADH + H+ | cytosol | 1.1.1.95 | ane:AN27039_1048 or aos:AXE84_05160 | -
Aspartate-Semialdehyde Dehydrogenase | NADPH + H+ + 4-Phospho-L-aspartate <=> NADP + Phosphate + L-Aspartate4-semialdehyde | cytosol | 1.2.1.11 | ane:AN27039_0785 | -
L-O-Phosphoserine phosphohydrolase | phosphoserine + H2O => Phosphate + L-Serine | cytosol | 3.1.3.3 | ane:AN27039_2907 or tam:Theam_1342 | -
L-Serine Ammonia-Lyase | L-Serine => NH3 + Pyruvate | cytosol | 4.2.1.13, 4.3.1.17, 4.3.1.19 | aos:AXE84_06650 or aos:AXE84_06785 or ane:AN27039_0963 or ane:AN27039_1456 | -
5,10-Methylenetetrahydrofolate:glycine hydroxymethyltransferase | L-Serine + Tetrahydrofolate <=> H2O + Glycine + 5-10-Methylenetetrahydrofolate | cytosol | 2.1.2.1 | aos:AXE84_01315 or ane:AN27039_0113 | -
Arginine-Glycine Transamidinase | Glycine + L-Arginine <=> Ornithine + Glycocyamine | cytosol | 2.1.4.1 | aos:AXE84_10915 | -
Glycine-Cleavage Complex (Lipoylprotein), Mitochondrial | Glycine + H+ + Lipoylprotein <=> CO2 + S-Aminomethyldihydrolipoylprotein | cytosol | 1.4.4.2 | ane:AN27039_3092 or aos:AXE84_00340 | -
S-Aminomethyldihydrolipoylprotein:(6S)-Tetrahydrofolate Aminomethyltransferase (Ammonia-Forming) | S-Aminomethyldihydrolipoylprotein + Tetrahydrofolate <=> NH3 + 5-10-Methylenetetrahydrofolate + Dihydrolipolprotein | cytosol | 2.1.2.10 | ard:AXF14_12710 or naj:B1756_10535 or ane:AN27039_3096 or acq:AM609_04385 | -
dihydrolipoylprotein:NAD+ oxidoreductase | Dihydrolipolprotein + NAD <=> Lipoylprotein + NADH + H+ | cytosol | 1.8.1.4 | hje:HacjB3_00135 or fre:Franean1_1780 or ane:AN27039_2505 or afw:Anae109_1998 or hsn:DV733_05575 or aos:AXE84_10455 or aqd:D1816_25410 | -
Cdp-Diacylglycerol:L-Serine 3-Phosphatidyltransferase | L-Serine + CDP-diacylglycerol <=> CMP + H+ + ps_BS | cytosol | 2.7.8.8 | ane:AN27039_1389 | -
Tryptophan Synthase | L-Serine + Indoleglycerol phosphate <=> H2O + L-Tryptophan + Glyceraldehyde3-phosphate | cytosol | 4.2.1.20 | ane:AN27039_2963 or ane:AN27039_2964 | -
Aspartate Kinase | ATP + L-Aspartate <=> 4-Phospho-L-aspartate + ADP | cytosol | 2.7.2.4 | aos:AXE84_04035 or ane:AN27039_0787 | -
Betaine-Aldehyde Dehydrogenase | Betaine aldehyde + H2O + NAD <=> BET + NADH + 2 H+ | cytosol | 1.2.1.8 | ane:AN27039_0409 or aos:AXE84_02540 or lxy:O159_13180 | -
P-Cumic Alcohol:Nadp+ Oxidoreductase | H2O + NADP + Betaine aldehyde <=> NADPH + 2 H+ + BET | cytosol | 1.2.1.8 | ane:AN27039_0409 or aos:AXE84_02540 or lxy:O159_13180 | -
ATP:L-homoserine O-phosphotransferase | ATP + L-Homoserine => O-Phospho-L-homoserine + ADP + H+ | cytosol | 2.7.1.39 | ane:AN27039_1944 or dge:Dgeo_2485 or aos:AXE84_08355 | -
O-Phospho-L-homoserine phospho-lyase (adding water) | H2O + O-Phospho-L-homoserine => Phosphate + L-Threonine | cytosol | 4.2.3.1, 4.2.99.2 | aos:AXE84_05070 or ane:AN27039_1019 | -
L-serine dehydratase | L-Threonine => NH3 + 2-Oxobutyrate | cytosol | 4.3.1.19 | aos:AXE84_06650 or aos:AXE84_06785 or ane:AN27039_1456 | -
Creatine amidinohydrolase | Creatine + H2O => Urea + Sarcosine | cytosol | 3.5.3.3 | ocd:FHY55_04750 | -

Genes: hje:HacjB3_00135, fre:Franean1_1780, ane:AN27039_2505, afw:Anae109_1998, hsn:DV733_05575, aos:AXE84_10455, aqd:D1816_25410, ane:AN27039_1943, aos:AXE84_06650, aos:AXE84_06785, ane:AN27039_1456, ane:AN27039_0963, ane:AN27039_2907, tam:Theam_1342, aos:AXE84_04035, ane:AN27039_0787, aos:AXE84_10915, ane:AN27039_0409, aos:AXE84_02540, lxy:O159_13180, ard:AXF14_12710, naj:B1756_10535, ane:AN27039_3096, acq:AM609_04385, ane:AN27039_1944, dge:Dgeo_2485, aos:AXE84_08355, ane:AN27039_1048, aos:AXE84_05160, bps:BPSS1635, ane:AN27039_0785, aos:AXE84_01315, ane:AN27039_0113, ane:AN27039_1047, aos:AXE84_05155, aos:AXE84_05070, ane:AN27039_1019, ane:AN27039_1389, ocd:FHY55_04750, ane:AN27039_3092, aos:AXE84_00340, ane:AN27039_2963, ane:AN27039_2964